Nitrogen metabolism - Paenibacillus polymyxa E681
KEGG pathway ppy00910
Organism: Paenibacillus polymyxa E681 (Prokaryotes > Bacteria > Bacilli > Paenibacillus)
Derived from the reference map by orthology, which does not show that the pathway is active here.
Class: Metabolism > Energy metabolism

The biological process of the nitrogen cycle is a complex interplay among different microorganisms catalyzing different reactions, where nitrogen is found in various oxidation states ranging from +5 in nitrate to -3 in ammonia. The core nitrogen cycle involves four reduction pathways and two oxidation pathways. Nitrogen fixation is the process of reducing atmospheric molecular nitrogen to ammonia, a biologically useful reduced form incorporated into amino acids and other vital compounds. The ability of fixing atmospheric nitrogen by the nitrogenase enzyme complex is present in restricted prokaryotes (diazotrophs). The other reduction pathways are assimilatory nitrate reduction and dissimilatory nitrate reduction both for conversion to ammonia, and denitrification. Denitrification is a respiration in which nitrate or nitrite is reduced as a terminal electron acceptor under low oxygen or anoxic conditions, producing gaseous nitrogen compounds (N2, NO and N2O) to the atmosphere. The two oxidation pathways are nitrification and anaerobic ammonium oxidation (anammox). Nitrification is the oxidation of ammonia (NH3) with oxygen into nitrite followed by the oxidation of nitrite into nitrate. The first step is performed by ammonia-oxidizing microorganisms (e.g., Nitrosomonas and Nitrosococcus) and the second step by nitrite-oxidizing microorganisms (e.g., Nitrobacter). Anammox is a biochemical process of oxidizing ammonium (NH4+) into dinitrogen gas (N2) using nitrite as an electron acceptor. It occurs in the anammoxosome, a membrane bound compartment inside the cytoplasm, of anammox bacteria (e.g., Planctomycetes).

## Assimilatory nitrate reduction, nitrate => ammonia (module M00531, complete in this genome)
1) Nitrate <=> Nitrite. Nitrite + Acceptor + H2O <=> Nitrate + Reduced acceptor (R00798, EC 1.7.99.-). Catalysed by nitrate reductase / nitrite oxidoreductase, alpha subunit: PPE_03388; nitrate reductase / nitrite oxidoreductase, beta subunit: PPE_03387; assimilatory nitrate reductase catalytic subunit: PPE_02982; nitrate reductase gamma subunit: PPE_03385.
2) Nitrite => Ammonia. Ammonia + 2 H2O + 6 Oxidized ferredoxin <=> Nitrite + 6 Reduced ferredoxin + 6 H+ (R00790, EC 1.7.7.1). Catalysed by ferredoxin-nitrite reductase: PPE_04345. Alternatively: Ammonia + 3 NAD+ + 2 H2O <=> Nitrite + 3 NADH + 3 H+ (R00787, EC 1.7.1.4). Catalysed by nitrite reductase [NAD(P)H] small subunit: PPE_00611, PPE_02978; nitrite reductase [NAD(P)H] large subunit: PPE_00610, PPE_02979, PPE_02983. Alternatively: Ammonia + 3 NADP+ + 2 H2O <=> Nitrite + 3 NADPH + 3 H+ (R00789, EC 1.7.1.4). Catalysed by nitrite reductase [NAD(P)H] small subunit: PPE_00611, PPE_02978; nitrite reductase [NAD(P)H] large subunit: PPE_00610, PPE_02979, PPE_02983.

## Further reactions
Nitrate => Nitrite. Nitrate + Hydroquinone <=> Nitrite + Quinone + H2O (R09497, EC 1.7.5.1). Catalysed by nitrate reductase / nitrite oxidoreductase, alpha subunit: PPE_03388; nitrate reductase / nitrite oxidoreductase, beta subunit: PPE_03387; nitrate reductase gamma subunit: PPE_03385.
Ammonia => L-Glutamine. ATP + L-Glutamate + Ammonia <=> ADP + Orthophosphate + L-Glutamine (R00253, EC 6.3.1.2). Catalysed by glutamine synthetase: PPE_01422, PPE_02598.
L-Glutamate <=> Ammonia. L-Glutamate + NADP+ + H2O <=> 2-Oxoglutarate + Ammonia + NADPH + H+ (R00248, EC 1.4.1.13, 1.4.1.4). Catalysed by glutamate dehydrogenase (NADP+): PPE_03430; glutamate synthase (NADPH) large chain: PPE_01118; glutamate synthase (NADPH) small chain: PPE_02526.
L-Glutamine => L-Glutamate. 2 L-Glutamate + NADP+ <=> L-Glutamine + 2-Oxoglutarate + NADPH + H+ (R00114, EC 1.4.1.13). Catalysed by glutamate synthase (NADPH) large chain: PPE_01118; glutamate synthase (NADPH) small chain: PPE_02526.
CO2 => HCO3-. HCO3- + H+ <=> CO2 + H2O (R10092, EC 4.2.1.1). Catalysed by carbonic anhydrase: PPE_02620; carbonic anhydrase: PPE_00277.
Hydroxylamine => Ammonia. Ammonia + NAD+ + H2O <=> Hydroxylamine + NADH + H+ (R00143, EC 1.7.99.1). Catalysed by hydroxylamine reductase: PPE_01053.

## Other genes on the map
PPE_02984: MFS transporter [K02575]
PPE_03380: MFS transporter [K02575]

## Compounds on the reference map, across all species
Oxygen; CO2; Ammonia; L-Glutamate; Formate; L-Glutamine; Nitrite; Carbamoyl phosphate; Hydroxylamine; Nitrate; HCO3-; Formamide; Nitric oxide; Nitrogen; Nitrile; Nitrous oxide; Cyanate; Carbamate; Hydrazine; Nitroalkane

## Modules complete in this genome
Assimilatory nitrate reduction, nitrate => ammonia (M00531)

## Related pathways
Arginine biosynthesis; Alanine, aspartate and glutamate metabolism; Cyanoamino acid metabolism; Glyoxylate and dicarboxylate metabolism; Methane metabolism; Other carbon fixation pathways
